Pathway: Fatty acid metabolism - Alkalihalobacillus sp. LMS39
KEGG pathway alkl01212
Organism: Alkalihalobacillus sp. LMS39 (Prokaryotes > Bacteria > Bacilli > Alkalihalobacillus)
Genes are placed on KEGG's reference pathway by orthology. The organism may not use every step.
Class: Pathway map

Fatty acid biosynthesis, elongation (module M00083, complete in this genome):
(1) Acetyl-[acyl-carrier protein] + Malonyl-[acyl-carrier protein] => Acetoacetyl-[acp]. Acetyl-[acyl-carrier protein] + Malonyl-[acyl-carrier protein] <=> Acetoacetyl-[acp] + CO2 + Acyl-carrier protein (R04355, EC 2.3.1.179). Catalysed by 3-oxoacyl-[acyl-carrier-protein] synthase II: fabF (MM271_18515).
(2) Acetoacetyl-[acp] => (3R)-3-Hydroxybutanoyl-[acyl-carrier protein]. (3R)-3-Hydroxybutanoyl-[acyl-carrier protein] + NADP+ <=> Acetoacetyl-[acp] + NADPH + H+ (R04533, EC 1.1.1.100). Catalysed by 3-oxoacyl-[acyl-carrier protein] reductase: fabG (MM271_03500), MM271_05500, MM271_16325, fabG (MM271_16830).
(3) (3R)-3-Hydroxybutanoyl-[acyl-carrier protein] => But-2-enoyl-[acyl-carrier protein]. (3R)-3-Hydroxybutanoyl-[acyl-carrier protein] <=> But-2-enoyl-[acyl-carrier protein] + H2O (R04428, EC 4.2.1.59). Catalysed by 3-hydroxyacyl-[acyl-carrier-protein] dehydratase: fabZ (MM271_22400).
(4) But-2-enoyl-[acyl-carrier protein] => Butyryl-[acp]. Butyryl-[acp] + NAD+ <=> But-2-enoyl-[acyl-carrier protein] + NADH + H+ (R04429, EC 1.3.1.9). Catalysed by enoyl-[acyl-carrier protein] reductase I: fabI (MM271_18255); enoyl-[acyl-carrier protein] reductase II: MM271_14525. Alternatively: Butyryl-[acp] + NADP+ <=> But-2-enoyl-[acyl-carrier protein] + NADPH + H+ (R04430, EC 1.3.1.10, 1.3.1.104). Catalysed by enoyl-[acyl-carrier protein] reductase I: fabI; enoyl-[acyl-carrier protein] reductase III: fabL (MM271_04935).
(5) Butyryl-[acp] + Malonyl-[acyl-carrier protein] => 3-Oxohexanoyl-[acp]. Butyryl-[acp] + Malonyl-[acyl-carrier protein] <=> 3-Oxohexanoyl-[acp] + CO2 + Acyl-carrier protein (R04952, EC 2.3.1.179). Catalysed by 3-oxoacyl-[acyl-carrier-protein] synthase II: fabF.
(6) 3-Oxohexanoyl-[acp] => (3R)-3-Hydroxyhexanoyl-[acyl-carrier protein]. (3R)-3-Hydroxyhexanoyl-[acyl-carrier protein] + NADP+ <=> 3-Oxohexanoyl-[acp] + NADPH + H+ (R04953, EC 1.1.1.100). Catalysed by 3-oxoacyl-[acyl-carrier protein] reductase: fabG, MM271_05500, MM271_16325.
(7) (3R)-3-Hydroxyhexanoyl-[acyl-carrier protein] => trans-Hex-2-enoyl-[acp]. (3R)-3-Hydroxyhexanoyl-[acyl-carrier protein] <=> trans-Hex-2-enoyl-[acp] + H2O (R04954, EC 4.2.1.59). Catalysed by 3-hydroxyacyl-[acyl-carrier-protein] dehydratase: fabZ.
(8) trans-Hex-2-enoyl-[acp] => Hexanoyl-[acp]. Hexanoyl-[acp] + NAD+ <=> trans-Hex-2-enoyl-[acp] + NADH + H+ (R04955, EC 1.3.1.9). Catalysed by enoyl-[acyl-carrier protein] reductase I: fabI; enoyl-[acyl-carrier protein] reductase II: MM271_14525. Alternatively: Hexanoyl-[acp] + NADP+ <=> trans-Hex-2-enoyl-[acp] + NADPH + H+ (R04956, EC 1.3.1.10, 1.3.1.104). Catalysed by enoyl-[acyl-carrier protein] reductase I: fabI; enoyl-[acyl-carrier protein] reductase III: fabL.
(9) Hexanoyl-[acp] + Malonyl-[acyl-carrier protein] => 3-Oxooctanoyl-[acp]. Hexanoyl-[acp] + Malonyl-[acyl-carrier protein] <=> 3-Oxooctanoyl-[acp] + CO2 + Acyl-carrier protein (R04957, EC 2.3.1.179). Catalysed by 3-oxoacyl-[acyl-carrier-protein] synthase II: fabF.
(10) 3-Oxooctanoyl-[acp] => (3R)-3-Hydroxyoctanoyl-[acyl-carrier protein]. (3R)-3-Hydroxyoctanoyl-[acyl-carrier protein] + NADP+ <=> 3-Oxooctanoyl-[acp] + NADPH + H+ (R04536, EC 1.1.1.100). Catalysed by 3-oxoacyl-[acyl-carrier protein] reductase: fabG, MM271_05500, MM271_16325.
(11) (3R)-3-Hydroxyoctanoyl-[acyl-carrier protein] => trans-Oct-2-enoyl-[acp]. (3R)-3-Hydroxyoctanoyl-[acyl-carrier protein] <=> trans-Oct-2-enoyl-[acp] + H2O (R04537, EC 4.2.1.59). Catalysed by 3-hydroxyacyl-[acyl-carrier-protein] dehydratase: fabZ.
(12) trans-Oct-2-enoyl-[acp] => Octanoyl-[acp]. Octanoyl-[acp] + NAD+ <=> trans-Oct-2-enoyl-[acp] + NADH + H+ (R04958, EC 1.3.1.9). Catalysed by enoyl-[acyl-carrier protein] reductase I: fabI; enoyl-[acyl-carrier protein] reductase II: MM271_14525. Alternatively: Octanoyl-[acp] + NADP+ <=> trans-Oct-2-enoyl-[acp] + NADPH + H+ (R04959, EC 1.3.1.10, 1.3.1.104). Catalysed by enoyl-[acyl-carrier protein] reductase I: fabI; enoyl-[acyl-carrier protein] reductase III: fabL.
(13) Octanoyl-[acp] + Malonyl-[acyl-carrier protein] => 3-Oxodecanoyl-[acp]. Octanoyl-[acp] + Malonyl-[acyl-carrier protein] <=> 3-Oxodecanoyl-[acp] + CO2 + Acyl-carrier protein (R04960, EC 2.3.1.179). Catalysed by 3-oxoacyl-[acyl-carrier-protein] synthase II: fabF.
(14) 3-Oxodecanoyl-[acp] => (3R)-3-Hydroxydecanoyl-[acyl-carrier protein]. (3R)-3-Hydroxydecanoyl-[acyl-carrier protein] + NADP+ <=> 3-Oxodecanoyl-[acp] + NADPH (R04534, EC 1.1.1.100). Catalysed by 3-oxoacyl-[acyl-carrier protein] reductase: fabG, MM271_05500, MM271_16325.
(15) (3R)-3-Hydroxydecanoyl-[acyl-carrier protein] => trans-Dec-2-enoyl-[acp]. (3R)-3-Hydroxydecanoyl-[acyl-carrier protein] <=> trans-Dec-2-enoyl-[acp] + H2O (R04535, EC 4.2.1.59). Catalysed by 3-hydroxyacyl-[acyl-carrier-protein] dehydratase: fabZ.
(16) trans-Dec-2-enoyl-[acp] => Decanoyl-[acp]. Decanoyl-[acp] + NAD+ <=> trans-Dec-2-enoyl-[acp] + NADH + H+ (R04961, EC 1.3.1.9). Catalysed by enoyl-[acyl-carrier protein] reductase I: fabI; enoyl-[acyl-carrier protein] reductase II: MM271_14525. Alternatively: Decanoyl-[acp] + NADP+ <=> trans-Dec-2-enoyl-[acp] + NADPH + H+ (R04962, EC 1.3.1.10, 1.3.1.104). Catalysed by enoyl-[acyl-carrier protein] reductase I: fabI; enoyl-[acyl-carrier protein] reductase III: fabL.
(17) Decanoyl-[acp] + Malonyl-[acyl-carrier protein] => 3-Oxododecanoyl-[acp]. Decanoyl-[acp] + Malonyl-[acyl-carrier protein] <=> 3-Oxododecanoyl-[acp] + CO2 + Acyl-carrier protein (R04963, EC 2.3.1.179). Catalysed by 3-oxoacyl-[acyl-carrier-protein] synthase II: fabF.
(18) 3-Oxododecanoyl-[acp] => (3R)-3-Hydroxydodecanoyl-[acyl-carrier protein]. (3R)-3-Hydroxydodecanoyl-[acyl-carrier protein] + NADP+ <=> 3-Oxododecanoyl-[acp] + NADPH + H+ (R04964, EC 1.1.1.100). Catalysed by 3-oxoacyl-[acyl-carrier protein] reductase: fabG, MM271_05500, MM271_16325.
(19) (3R)-3-Hydroxydodecanoyl-[acyl-carrier protein] => trans-Dodec-2-enoyl-[acp]. (3R)-3-Hydroxydodecanoyl-[acyl-carrier protein] <=> trans-Dodec-2-enoyl-[acp] + H2O (R04965, EC 4.2.1.59). Catalysed by 3-hydroxyacyl-[acyl-carrier-protein] dehydratase: fabZ.
(20) trans-Dodec-2-enoyl-[acp] => Dodecanoyl-[acyl-carrier protein]. Dodecanoyl-[acyl-carrier protein] + NAD+ <=> trans-Dodec-2-enoyl-[acp] + NADH + H+ (R04724, EC 1.3.1.9). Catalysed by enoyl-[acyl-carrier protein] reductase I: fabI; enoyl-[acyl-carrier protein] reductase II: MM271_14525. Alternatively: Dodecanoyl-[acyl-carrier protein] + NADP+ <=> trans-Dodec-2-enoyl-[acp] + NADPH + H+ (R04725, EC 1.3.1.10, 1.3.1.104). Catalysed by enoyl-[acyl-carrier protein] reductase I: fabI; enoyl-[acyl-carrier protein] reductase III: fabL.
(21) Dodecanoyl-[acyl-carrier protein] + Malonyl-[acyl-carrier protein] => 3-Oxotetradecanoyl-[acp]. Dodecanoyl-[acyl-carrier protein] + Malonyl-[acyl-carrier protein] <=> 3-Oxotetradecanoyl-[acp] + CO2 + Acyl-carrier protein (R04726, EC 2.3.1.179). Catalysed by 3-oxoacyl-[acyl-carrier-protein] synthase II: fabF.
(22) 3-Oxotetradecanoyl-[acp] => (3R)-3-Hydroxytetradecanoyl-[acyl-carrier protein]. (3R)-3-Hydroxytetradecanoyl-[acyl-carrier protein] + NADP+ <=> 3-Oxotetradecanoyl-[acp] + NADPH + H+ (R04566, EC 1.1.1.100). Catalysed by 3-oxoacyl-[acyl-carrier protein] reductase: fabG, MM271_05500, MM271_16325.
(23) (3R)-3-Hydroxytetradecanoyl-[acyl-carrier protein] => trans-Tetradec-2-enoyl-[acp]. (3R)-3-Hydroxytetradecanoyl-[acyl-carrier protein] <=> trans-Tetradec-2-enoyl-[acp] + H2O (R04568, EC 4.2.1.59). Catalysed by 3-hydroxyacyl-[acyl-carrier-protein] dehydratase: fabZ.
(24) trans-Tetradec-2-enoyl-[acp] => Tetradecanoyl-[acp]. Tetradecanoyl-[acp] + NAD+ <=> trans-Tetradec-2-enoyl-[acp] + NADH + H+ (R04966, EC 1.3.1.9). Catalysed by enoyl-[acyl-carrier protein] reductase I: fabI; enoyl-[acyl-carrier protein] reductase II: MM271_14525. Alternatively: Tetradecanoyl-[acp] + NADP+ <=> trans-Tetradec-2-enoyl-[acp] + NADPH + H+ (R04967, EC 1.3.1.10, 1.3.1.104). Catalysed by enoyl-[acyl-carrier protein] reductase I: fabI; enoyl-[acyl-carrier protein] reductase III: fabL.
(25) Tetradecanoyl-[acp] + Malonyl-[acyl-carrier protein] => 3-Oxohexadecanoyl-[acp]. Tetradecanoyl-[acp] + Malonyl-[acyl-carrier protein] <=> 3-Oxohexadecanoyl-[acp] + CO2 + Acyl-carrier protein (R04968, EC 2.3.1.179). Catalysed by 3-oxoacyl-[acyl-carrier-protein] synthase II: fabF.
(26) 3-Oxohexadecanoyl-[acp] => (3R)-3-Hydroxypalmitoyl-[acyl-carrier protein]. (3R)-3-Hydroxypalmitoyl-[acyl-carrier protein] + NADP+ <=> 3-Oxohexadecanoyl-[acp] + NADPH + H+ (R04543, EC 1.1.1.100). Catalysed by 3-oxoacyl-[acyl-carrier protein] reductase: fabG, MM271_05500, MM271_16325.
(27) (3R)-3-Hydroxypalmitoyl-[acyl-carrier protein] => trans-Hexadec-2-enoyl-[acp]. (3R)-3-Hydroxypalmitoyl-[acyl-carrier protein] <=> trans-Hexadec-2-enoyl-[acp] + H2O (R04544, EC 4.2.1.59). Catalysed by 3-hydroxyacyl-[acyl-carrier-protein] dehydratase: fabZ.
(28) trans-Hexadec-2-enoyl-[acp] => Hexadecanoyl-[acp]. Hexadecanoyl-[acp] + NAD+ <=> trans-Hexadec-2-enoyl-[acp] + NADH + H+ (R04969, EC 1.3.1.9). Catalysed by enoyl-[acyl-carrier protein] reductase I: fabI; enoyl-[acyl-carrier protein] reductase II: MM271_14525. Alternatively: Hexadecanoyl-[acp] + NADP+ <=> trans-Hexadec-2-enoyl-[acp] + NADPH + H+ (R04970, EC 1.3.1.10, 1.3.1.104). Catalysed by enoyl-[acyl-carrier protein] reductase I: fabI; enoyl-[acyl-carrier protein] reductase III: fabL.

beta-Oxidation (module M00087, complete in this genome):
(1) Palmitoyl-CoA => trans-Hexadec-2-enoyl-CoA. Palmitoyl-CoA + FAD <=> trans-Hexadec-2-enoyl-CoA + FADH2 (R01279, EC 1.3.8.7). Catalysed by acyl-CoA dehydrogenase: MM271_08600.
(2) trans-Hexadec-2-enoyl-CoA <=> (S)-3-Hydroxyhexadecanoyl-CoA. (S)-3-Hydroxyhexadecanoyl-CoA <=> trans-Hexadec-2-enoyl-CoA + H2O (R04738, EC 4.2.1.17). Catalysed by enoyl-CoA hydratase: MM271_14565; enoyl-CoA hydratase: MM271_19625.
(3) (S)-3-Hydroxyhexadecanoyl-CoA <=> 3-Oxopalmitoyl-CoA. (S)-3-Hydroxyhexadecanoyl-CoA + NAD+ <=> 3-Oxopalmitoyl-CoA + NADH + H+ (R04737, EC 1.1.1.35). Catalysed by 3-hydroxyacyl-CoA dehydrogenase: MM271_21355.
(4) 3-Oxopalmitoyl-CoA <=> Tetradecanoyl-CoA + Acetyl-CoA. Tetradecanoyl-CoA + Acetyl-CoA <=> CoA + 3-Oxopalmitoyl-CoA (R03991, EC 2.3.1.16). Catalysed by acetyl-CoA acyltransferase: MM271_15790, MM271_21350.
(5) Tetradecanoyl-CoA => trans-Tetradec-2-enoyl-CoA. Tetradecanoyl-CoA + FAD <=> trans-Tetradec-2-enoyl-CoA + FADH2 (R03990, EC 1.3.8.7). Catalysed by acyl-CoA dehydrogenase: MM271_08600.
(6) trans-Tetradec-2-enoyl-CoA <=> (S)-3-Hydroxytetradecanoyl-CoA. (S)-3-Hydroxytetradecanoyl-CoA <=> trans-Tetradec-2-enoyl-CoA + H2O (R04740, EC 4.2.1.17). Catalysed by enoyl-CoA hydratase: MM271_14565; enoyl-CoA hydratase: MM271_19625.
(7) (S)-3-Hydroxytetradecanoyl-CoA <=> 3-Oxotetradecanoyl-CoA. (S)-3-Hydroxytetradecanoyl-CoA + NAD+ <=> 3-Oxotetradecanoyl-CoA + NADH (R04739, EC 1.1.1.35). Catalysed by 3-hydroxyacyl-CoA dehydrogenase: MM271_21355.
(8) 3-Oxotetradecanoyl-CoA <=> Lauroyl-CoA + Acetyl-CoA. Lauroyl-CoA + Acetyl-CoA <=> CoA + 3-Oxotetradecanoyl-CoA (R03858, EC 2.3.1.16). Catalysed by acetyl-CoA acyltransferase: MM271_15790, MM271_21350.
(9) Lauroyl-CoA => 2-trans-Dodecenoyl-CoA. Lauroyl-CoA + FAD <=> 2-trans-Dodecenoyl-CoA + FADH2 (R03857, EC 1.3.8.7). Catalysed by acyl-CoA dehydrogenase: MM271_08600.
(10) 2-trans-Dodecenoyl-CoA <=> (S)-3-Hydroxydodecanoyl-CoA. (S)-3-Hydroxydodecanoyl-CoA <=> 2-trans-Dodecenoyl-CoA + H2O (R04170, EC 4.2.1.17). Catalysed by enoyl-CoA hydratase: MM271_14565; enoyl-CoA hydratase: MM271_19625.
(11) (S)-3-Hydroxydodecanoyl-CoA <=> 3-Oxododecanoyl-CoA. (S)-3-Hydroxydodecanoyl-CoA + NAD+ <=> 3-Oxododecanoyl-CoA + NADH + H+ (R04741, EC 1.1.1.35). Catalysed by 3-hydroxyacyl-CoA dehydrogenase: MM271_21355.
(12) 3-Oxododecanoyl-CoA <=> Decanoyl-CoA + Acetyl-CoA. Decanoyl-CoA + Acetyl-CoA <=> CoA + 3-Oxododecanoyl-CoA (R04742, EC 2.3.1.16). Catalysed by acetyl-CoA acyltransferase: MM271_15790, MM271_21350.
(13) Decanoyl-CoA => trans-Dec-2-enoyl-CoA. Decanoyl-CoA + FAD <=> trans-Dec-2-enoyl-CoA + FADH2 (R04754, EC 1.3.8.7). Catalysed by acyl-CoA dehydrogenase: MM271_08600.
(14) trans-Dec-2-enoyl-CoA <=> (S)-Hydroxydecanoyl-CoA. (S)-Hydroxydecanoyl-CoA <=> trans-Dec-2-enoyl-CoA + H2O (R04744, EC 4.2.1.17). Catalysed by enoyl-CoA hydratase: MM271_14565; enoyl-CoA hydratase: MM271_19625.
(15) (S)-Hydroxydecanoyl-CoA <=> 3-Oxodecanoyl-CoA. (S)-Hydroxydecanoyl-CoA + NAD+ <=> 3-Oxodecanoyl-CoA + NADH + H+ (R04743, EC 1.1.1.35). Catalysed by 3-hydroxyacyl-CoA dehydrogenase: MM271_21355.
(16) 3-Oxodecanoyl-CoA <=> Octanoyl-CoA + Acetyl-CoA. Octanoyl-CoA + Acetyl-CoA <=> CoA + 3-Oxodecanoyl-CoA (R03778, EC 2.3.1.16). Catalysed by acetyl-CoA acyltransferase: MM271_15790, MM271_21350.
(17) Octanoyl-CoA => trans-Oct-2-enoyl-CoA. Octanoyl-CoA + FAD <=> trans-Oct-2-enoyl-CoA + FADH2 (R03777, EC 1.3.8.7). Catalysed by acyl-CoA dehydrogenase: MM271_08600.
(18) trans-Oct-2-enoyl-CoA <=> (S)-3-Hydroxyoctanoyl-CoA. (S)-3-Hydroxyoctanoyl-CoA <=> trans-Oct-2-enoyl-CoA + H2O (R04746, EC 4.2.1.17). Catalysed by enoyl-CoA hydratase: MM271_14565; enoyl-CoA hydratase: MM271_19625.
(19) (S)-3-Hydroxyoctanoyl-CoA <=> 3-Oxooctanoyl-CoA. (S)-3-Hydroxyoctanoyl-CoA + NAD+ <=> 3-Oxooctanoyl-CoA + NADH + H+ (R04745, EC 1.1.1.35). Catalysed by 3-hydroxyacyl-CoA dehydrogenase: MM271_21355.
(20) 3-Oxooctanoyl-CoA <=> Hexanoyl-CoA + Acetyl-CoA. Hexanoyl-CoA + Acetyl-CoA <=> CoA + 3-Oxooctanoyl-CoA (R04747, EC 2.3.1.16). Catalysed by acetyl-CoA acyltransferase: MM271_15790, MM271_21350.
(21) Hexanoyl-CoA => trans-Hex-2-enoyl-CoA. Hexanoyl-CoA + FAD <=> trans-Hex-2-enoyl-CoA + FADH2 (R04751, EC 1.3.8.1, 1.3.8.7). Catalysed by butyryl-CoA dehydrogenase: MM271_22865; acyl-CoA dehydrogenase: MM271_08600.
(22) trans-Hex-2-enoyl-CoA <=> (S)-Hydroxyhexanoyl-CoA. (S)-Hydroxyhexanoyl-CoA <=> trans-Hex-2-enoyl-CoA + H2O (R04749, EC 4.2.1.17). Catalysed by enoyl-CoA hydratase: MM271_14565.
(23) (S)-Hydroxyhexanoyl-CoA <=> 3-Oxohexanoyl-CoA. (S)-Hydroxyhexanoyl-CoA + NAD+ <=> 3-Oxohexanoyl-CoA + NADH + H+ (R04748, EC 1.1.1.35). Catalysed by 3-hydroxyacyl-CoA dehydrogenase: MM271_21355.
(24) 3-Oxohexanoyl-CoA <=> Butanoyl-CoA + Acetyl-CoA. Acetyl-CoA + Butanoyl-CoA <=> CoA + 3-Oxohexanoyl-CoA (R01177, EC 2.3.1.16, 2.3.1.9). Catalysed by acetyl-CoA C-acetyltransferase: MM271_08615, MM271_17980, MM271_22880; acetyl-CoA acyltransferase: MM271_15790, MM271_21350.
(25) Butanoyl-CoA <=> Crotonoyl-CoA. Butanoyl-CoA + FAD <=> FADH2 + Crotonoyl-CoA (R01175, EC 1.3.8.1, 1.3.8.7). Catalysed by butyryl-CoA dehydrogenase: MM271_22865; acyl-CoA dehydrogenase: MM271_08600.
(26) Crotonoyl-CoA <=> (S)-3-Hydroxybutanoyl-CoA. (S)-3-Hydroxybutanoyl-CoA <=> Crotonoyl-CoA + H2O (R03026, EC 4.2.1.17). Catalysed by enoyl-CoA hydratase: MM271_14565; enoyl-CoA hydratase: MM271_19625.
(27) (S)-3-Hydroxybutanoyl-CoA <=> Acetoacetyl-CoA. (S)-3-Hydroxybutanoyl-CoA + NAD+ <=> Acetoacetyl-CoA + NADH + H+ (R01975, EC 1.1.1.35). Catalysed by 3-hydroxyacyl-CoA dehydrogenase: MM271_21355.
(28) Acetoacetyl-CoA <=> Acetyl-CoA. 2 Acetyl-CoA <=> CoA + Acetoacetyl-CoA (R00238, EC 2.3.1.16, 2.3.1.9). Catalysed by acetyl-CoA C-acetyltransferase: MM271_08615, MM271_17980, MM271_22880; acetyl-CoA acyltransferase: MM271_15790, MM271_21350.

Fatty acid biosynthesis, initiation (module M00082, complete in this genome):
(1) Acetyl-CoA => Malonyl-CoA. ATP + Acetyl-CoA + HCO3- <=> ADP + Orthophosphate + Malonyl-CoA (R00742, EC 6.4.1.2). Catalysed by acetyl-CoA carboxylase, biotin carboxylase subunit: accC (MM271_10125), MM271_17960; acetyl-CoA carboxylase carboxyl transferase subunit alpha: accA (MM271_19875); acetyl-CoA carboxylase carboxyl transferase subunit beta: accD (MM271_19880); acetyl-CoA carboxylase biotin carboxyl carrier protein: accB (MM271_10120), MM271_17955.
(2) Malonyl-CoA => Malonyl-[acyl-carrier protein]. Malonyl-CoA + Acyl-carrier protein <=> CoA + Malonyl-[acyl-carrier protein] (R01626, EC 2.3.1.39). Catalysed by [acyl-carrier-protein] S-malonyltransferase: fabD (MM271_16835).
(3) From the substrate of step 1: Acetyl-CoA => Acetyl-[acyl-carrier protein]. Reaction R01624. No gene is listed for this step.
(4) Acetyl-[acyl-carrier protein] + Malonyl-[acyl-carrier protein] => Acetoacetyl-[acp]. Reaction R04355 (fabF), as in step 1 of module M00083.
* Alternative to steps 3-4: Acetyl-CoA + Malonyl-[acyl-carrier protein] => Acetoacetyl-[acp]. Acetyl-CoA + Malonyl-[acyl-carrier protein] <=> Acetoacetyl-[acp] + CoA + CO2 (R10707, EC 2.3.1.180). Catalysed by 3-oxoacyl-[acyl-carrier-protein] synthase III: MM271_18520, MM271_20450.

Further reactions:
* Hexadecanoic acid => Palmitoyl-CoA. ATP + Hexadecanoic acid + CoA <=> AMP + Palmitoyl-CoA + Diphosphate (R01280, EC 6.2.1.3). Catalysed by long-chain-fatty-acid---CoA ligase: MM271_03495, MM271_08605, MM271_19635, MM271_19650.
* Hexadecanoyl-[acp] => 3-Oxostearoyl-[acp]. Hexadecanoyl-[acp] + Malonyl-[acyl-carrier protein] <=> 3-Oxostearoyl-[acp] + Acyl-carrier protein + CO2 (R07762, EC 2.3.1.179). Catalysed by 3-oxoacyl-[acyl-carrier-protein] synthase II: fabF.
* 3-Oxostearoyl-[acp] => (3R)-3-Hydroxyoctadecanoyl-[acyl-carrier protein]. 3-Oxostearoyl-[acp] + NADPH + H+ <=> (3R)-3-Hydroxyoctadecanoyl-[acyl-carrier protein] + NADP+ (R07763, EC 1.1.1.100). Catalysed by 3-oxoacyl-[acyl-carrier protein] reductase: fabG, MM271_05500, MM271_16325.
* (3R)-3-Hydroxyoctadecanoyl-[acyl-carrier protein] => (2E)-Octadecenoyl-[acp]. (3R)-3-Hydroxyoctadecanoyl-[acyl-carrier protein] <=> (2E)-Octadecenoyl-[acp] + H2O (R07764, EC 2.3.1.-, 4.2.1.-). Catalysed by 3-hydroxyacyl-[acyl-carrier-protein] dehydratase: fabZ.
* (2E)-Octadecenoyl-[acp] => Octadecanoyl-[acyl-carrier protein]. (2E)-Octadecenoyl-[acp] + NADH + H+ <=> Octadecanoyl-[acyl-carrier protein] + NAD+ (R07765, EC 1.3.1.9). Catalysed by enoyl-[acyl-carrier protein] reductase I: fabI; enoyl-[acyl-carrier protein] reductase II: MM271_14525.

Modules complete in this genome:
* beta-Oxidation, acyl-CoA synthesis (M00086)
* Fatty acid biosynthesis, initiation (M00082)
* Fatty acid biosynthesis, elongation (M00083)
* beta-Oxidation (M00087)

Related pathways:
* Citrate cycle (TCA cycle)
